A KEGG organism pathway
Organism: Castor canadensis (American beaver) (Eukaryotes > Animals > Mammals > Rodents)
Derived from the reference map by orthology, which does not show that the pathway is active here.

## Reaction sequence 1
(1) Oxaloacetate + Acetyl-CoA => Citrate. Citrate + CoA <=> Acetyl-CoA + H2O + Oxaloacetate (R00351, EC 2.3.3.1). Catalysed by citrate synthase: Cs (109686125).
(2) Citrate => Isocitrate. Citrate <=> cis-Aconitate + H2O (R01325, EC 4.2.1.3). Catalysed by aconitate hydratase: Aco1 (109683802), Aco2 (109689351). Then: Isocitrate <=> cis-Aconitate + H2O (R01900, EC 4.2.1.3). Catalysed by aconitate hydratase: Aco1, Aco2. Alternatively: Citrate <=> Isocitrate (R01324, EC 4.2.1.3). Catalysed by aconitate hydratase: Aco1, Aco2.
(3) Isocitrate => 2-Oxoglutarate. Isocitrate + NADP+ <=> Oxalosuccinate + NADPH + H+ (R01899, EC 1.1.1.42). Catalysed by isocitrate dehydrogenase: Idh2 (109695068), Idh1 (109698567). Then: Oxalosuccinate <=> 2-Oxoglutarate + CO2 (R00268, EC 1.1.1.42). Catalysed by isocitrate dehydrogenase: Idh2, Idh1. Alternatively: Isocitrate + NADP+ <=> 2-Oxoglutarate + CO2 + NADPH + H+ (R00267, EC 1.1.1.42). Catalysed by isocitrate dehydrogenase: Idh2, Idh1. Alternatively: Isocitrate + NAD+ <=> 2-Oxoglutarate + CO2 + NADH + H+ (R00709, EC 1.1.1.41). Catalysed by isocitrate dehydrogenase (NAD+): 109674406, Idh3a (109682388), Idh3b (109692900), Idh3g (109698474).

## Further reactions
3-Methyl-2-oxobutanoic acid <=> L-Valine. L-Valine + 2-Oxoglutarate <=> 3-Methyl-2-oxobutanoic acid + L-Glutamate (R01214, EC 2.6.1.42). Catalysed by branched-chain amino acid aminotransferase: Bcat1 (109676997), Bcat2 (109682702).
(S)-3-Methyl-2-oxopentanoic acid <=> L-Isoleucine. L-Isoleucine + 2-Oxoglutarate <=> (S)-3-Methyl-2-oxopentanoic acid + L-Glutamate (R02199, EC 2.6.1.42). Catalysed by branched-chain amino acid aminotransferase: Bcat1, Bcat2.
L-Glutamate => N-Acetyl-L-glutamate. Acetyl-CoA + L-Glutamate <=> CoA + N-Acetyl-L-glutamate (R00259, EC 2.3.1.1). Catalysed by N-acetylglutamate synthase: Nags (109697062).
N-Acetylornithine => L-Ornithine. N-Acetylornithine + H2O <=> Acetate + L-Ornithine (R00669, EC 3.5.1.14). Catalysed by aminoacylase: Acy1 (109685975).
2-Oxoglutarate <=> L-Glutamate. L-Alanine + 2-Oxoglutarate <=> Pyruvate + L-Glutamate (R00258, EC 2.6.1.2). Catalysed by alanine transaminase: Gpt (109691162), Gpt2 (109696657).
Links 2-Oxoglutarate + L-Phenylalanine and L-Glutamate + Phenylpyruvate. L-Phenylalanine + 2-Oxoglutarate <=> Phenylpyruvate + L-Glutamate (R00694, EC 2.6.1.1). Catalysed by aspartate aminotransferase, cytoplasmic: Got1l1 (109675222), Got1 (109697528); aspartate aminotransferase, mitochondrial: Got2 (109692230).
Links 2-Oxoglutarate + L-Tyrosine and L-Glutamate + 3-(4-Hydroxyphenyl)pyruvate. L-Tyrosine + 2-Oxoglutarate <=> 3-(4-Hydroxyphenyl)pyruvate + L-Glutamate (R00734, EC 2.6.1.1). Catalysed by aspartate aminotransferase, cytoplasmic: Got1l1, Got1; aspartate aminotransferase, mitochondrial: Got2.
2-Oxoglutarate => Succinyl-CoA. 2-Oxoglutarate + CoA + NAD+ <=> Succinyl-CoA + CO2 + NADH + H+ (R08549, EC 1.2.1.105). Catalysed by 2-oxoglutarate dehydrogenase E1 component: Ogdhl (109683984), Ogdh (109686595); dihydrolipoyl dehydrogenase: Dld (109690110); 2-oxoglutarate dehydrogenase E2 component (dihydrolipoamide succinyltransferase): Dlst (109693995).
2-Oxoadipate => Glutaryl-CoA. 2-Oxoadipate + CoA + NAD+ <=> Glutaryl-CoA + CO2 + NADH + H+ (R01933, EC 1.2.1.-). Catalysed by dihydrolipoyl dehydrogenase: Dld; 2-oxoglutarate dehydrogenase E2 component (dihydrolipoamide succinyltransferase): Dlst; 2-oxoadipate dehydrogenase E1 component: Dhtkd1 (109682443).
2-Oxoadipate <=> L-2-Aminoadipate. L-2-Aminoadipate + 2-Oxoglutarate <=> 2-Oxoadipate + L-Glutamate (R01939, EC 2.6.1.39). Catalysed by kynurenine/2-aminoadipate aminotransferase: Aadat (109677660).
Pyruvate => Acetyl-CoA. Pyruvate + CoA + NAD+ <=> Acetyl-CoA + CO2 + NADH + H+ (R00209, EC 1.2.1.104). Catalysed by pyruvate dehydrogenase E1 component subunit alpha: Pdha1 (109688063), Pdha2 (109703069); pyruvate dehydrogenase E1 component subunit beta: Pdhb (109697255); dihydrolipoyl dehydrogenase: Dld; pyruvate dehydrogenase E2 component (dihydrolipoyllysine-residue acetyltransferase): Dlat (109694055).
3-Methyl-2-oxobutanoic acid => 2-Methylpropanoyl-CoA. 3-Methyl-2-oxobutanoic acid + CoA + NAD+ <=> 2-Methylpropanoyl-CoA + CO2 + NADH + H+ (R01210, EC 1.2.1.25). Catalysed by 2-oxoisovalerate dehydrogenase E1 component subunit alpha: 109685635, Bckdha (109696613); 2-oxoisovalerate dehydrogenase E1 component subunit beta: Bckdhb (109698015); dihydrolipoyl dehydrogenase: Dld; 2-oxoisovalerate dehydrogenase E2 component (dihydrolipoyl transacylase): Dbt (109688164).
2-Oxobutanoate <=> (S)-2-Aminobutanoate. (S)-2-Aminobutanoate + 2-Oxoglutarate <=> 2-Oxobutanoate + L-Glutamate (R10991, EC 2.6.1.42). Catalysed by branched-chain amino acid aminotransferase: Bcat1, Bcat2.
2-Oxobutanoate <=> (S)-2-Aminobutanoate. L-Alanine + 2-Oxobutanoate <=> Pyruvate + (S)-2-Aminobutanoate (R10992, EC 2.6.1.44). Catalysed by alanine-glyoxylate transaminase / (R)-3-amino-2-methylpropionate-pyruvate transaminase: Agxt2 (109690881).
(S)-3-Methyl-2-oxopentanoic acid => (S)-2-Methylbutanoyl-CoA. (S)-3-Methyl-2-oxopentanoic acid + CoA + NAD+ <=> (S)-2-Methylbutanoyl-CoA + CO2 + NADH + H+ (R03171, EC 1.2.1.25). Catalysed by 2-oxoisovalerate dehydrogenase E1 component subunit alpha: 109685635, Bckdha; 2-oxoisovalerate dehydrogenase E1 component subunit beta: Bckdhb; dihydrolipoyl dehydrogenase: Dld; 2-oxoisovalerate dehydrogenase E2 component (dihydrolipoyl transacylase): Dbt.
Oxaloacetate <=> L-Aspartate. L-Aspartate + 2-Oxoglutarate <=> Oxaloacetate + L-Glutamate (R00355, EC 2.6.1.1). Catalysed by aspartate aminotransferase, cytoplasmic: Got1l1, Got1; aspartate aminotransferase, mitochondrial: Got2.
4-Methyl-2-oxopentanoate <=> L-Leucine. L-Leucine + 2-Oxoglutarate <=> 4-Methyl-2-oxopentanoate + L-Glutamate (R01090, EC 2.6.1.42). Catalysed by branched-chain amino acid aminotransferase: Bcat1, Bcat2.
4-Methyl-2-oxopentanoate => 3-Methylbutanoyl-CoA. 4-Methyl-2-oxopentanoate + CoA + NAD+ <=> 3-Methylbutanoyl-CoA + CO2 + NADH + H+ (R01651, EC 1.2.1.25). Catalysed by 2-oxoisovalerate dehydrogenase E1 component subunit alpha: 109685635, Bckdha; 2-oxoisovalerate dehydrogenase E1 component subunit beta: Bckdhb; dihydrolipoyl dehydrogenase: Dld; 2-oxoisovalerate dehydrogenase E2 component (dihydrolipoyl transacylase): Dbt.
L-Alanine <=> Pyruvate. L-Alanine + Glyoxylate <=> Pyruvate + Glycine (R00369, EC 2.6.1.44). Catalysed by alanine-glyoxylate transaminase / (R)-3-amino-2-methylpropionate-pyruvate transaminase: Agxt2; alanine-glyoxylate transaminase / serine-glyoxylate transaminase / serine-pyruvate transaminase: Agxt (109698707).
Links 2-Oxo-5-methylthiopentanoic acid and Homomethionine. 2-Oxo-5-methylthiopentanoic acid + L-Amino acid <=> Homomethionine + 2-Oxo acid (R08622, EC 2.6.1.-). Catalysed by branched-chain amino acid aminotransferase: Bcat1, Bcat2.
Links 2-Oxo-6-methylthiohexanoic acid and Dihomomethionine. 2-Oxo-6-methylthiohexanoic acid + L-Amino acid <=> Dihomomethionine + 2-Oxo acid (R08626, EC 2.6.1.-). Catalysed by branched-chain amino acid aminotransferase: Bcat1, Bcat2.

The pathway described above: 2-Oxocarboxylic acid metabolism - Castor canadensis (American beaver)
KEGG pathway ccan01210
Class: Pathway map

2-Oxocarboxylic acids, also called 2-oxo acids and alpha-keto acids, are the most elementary set of metabolites that includes pyruvate (2-oxopropanoate), 2-oxobutanoate, oxaloacetate (2-oxosuccinate) and 2-oxoglutarate. This diagram illustrates the architecture of chain extension and modification reaction modules for 2-oxocarboxylic acids. The chain extension module RM001 is a tricarboxylic pathway where acetyl-CoA derived carbon is used to extend the chain length by one. The chain modification modules RM002 (including RM032) and RM033, together with a reductive amination step (RC00006 or RC00036), generate basic and branched-chain amino acids, respectively. The modification module RM030 is used in the biosynthesis of glucosinolates, a class of plant secondary metabolites, for conversion to oxime followed by addition of thio-glucose moiety. Furthermore, the chain extension from 2-oxoadipate to 2-oxosuberate is followed by coenzyme B biosynthesis in methonogenic archaea.

## Modules complete in this genome
Lysine degradation, lysine => saccharopine => acetoacetyl-CoA (M00032)
Citrate cycle, first carbon oxidation, oxaloacetate => 2-oxoglutarate (M00010)
Citrate cycle, second carbon oxidation, 2-oxoglutarate => oxaloacetate (M00011)
Pyruvate oxidation, pyruvate => acetyl-CoA (M00307)
